D-Amino acid metabolism - Rhodococcus sp. ZPP
KEGG pathway rhzp00470
Organism: Rhodococcus sp. ZPP (Prokaryotes > Bacteria > Actinomycetota > Rhodococcus)
Projected from a reference pathway through KEGG orthologs, so not all of it need apply to this organism.
Only part of this genome's gene assignments is listed here.
Class: Metabolism > Metabolism of other amino acids

## Reactions
  D-Glutamine => D-Glutamate. D-Glutamine + H2O <=> D-Glutamate + Ammonia (R01579, EC 3.5.1.2). Catalysed by glutaminase: glsA (HYG77_29930); phosphoribosylformylglycinamidine synthase subunit PurQ / glutaminase: purQ (HYG77_10100).
